One subsystem of EMBL GEMs Mycoplasma hominis ATCC 23114, a genome-scale metabolic model of Mycoplasma hominis ATCC 23114: 3 reactions and 1 gene.
The model file names no subsystems; reactions are grouped by the subsystem or pathway that their identifiers have in BiGG, VMH, KEGG or MetaCyc, so a group may be only a fragment of its pathway.

- Acetate + ATP ⇌ Acetyl phosphate + ADP in the cytosol. Acetate kinase (EC 2.7.2.15), encoded by WP_012855658.1.
- Acetyl-CoA + Phosphate ⇌ Acetyl phosphate + Coenzyme A in the cytosol. Phosphotransacetylase (EC 2.3.1.8), no gene assigned.
- Acetate + Succinyl-CoA ⇌ Acetyl-CoA + Succinate in the cytosol. Succinyl-CoA:acetate CoA transferase (EC 2.8.3.18), no gene assigned.

Subsystem: Pyruvate metabolism